Cardiolipin Biosynthesis CL(11:0/11:0/17:0/21:0) (SMP0606307)

Organism: Rattus norvegicus
Category: Metabolite Pathway / Metabolic
Propagated by homology from SMP0182592

Summary:
Cardiolipin (CL) is an important component of the inner mitochondrial membrane where it constitutes about 20% of the total lipid composition. It is essential for the optimal function of numerous enzymes that are involved in mitochondrial energy metabolism (Wikipedia). Cardiolipin biosynthesis occurs mainly in the mitochondria, but there also exists an alternative synthesis route for CDP-diacylglycerol that takes place in the endoplasmic reticulum. This second route may supplement this pathway. All membrane-localized enzymes are coloured dark green in the image. First, dihydroxyacetone phosphate (or glycerone phosphate) from glycolysis is used by the cytosolic enzyme glycerol-3-phosphate dehydrogenase [NAD(+)] to synthesize sn-glycerol 3-phosphate. Second, the mitochondrial outer membrane enzyme glycerol-3-phosphate acyltransferase esterifies an acyl-group to the sn-1 position of sn-glycerol 3-phosphate to form 1-acyl-sn-glycerol 3-phosphate (lysophosphatidic acid or LPA). Third, the enzyme 1-acyl-sn-glycerol-3-phosphate acyltransferase converts LPA into phosphatidic acid (PA or 1,2-diacyl-sn-glycerol 3-phosphate) by esterifying an acyl-group to the sn-2 position of the glycerol backbone. PA is then transferred to the inner mitochondrial membrane to continue cardiolipin synthesis. Fourth, magnesium-dependent phosphatidate cytidylyltransferase catalyzes the conversion of PA into CDP-diacylglycerol. Fifth, CDP-diacylglycerol--glycerol-3-phosphate 3-phosphatidyltransferase synthesizes phosphatidylglycerophosphate (PGP). Sixth, phosphatidylglycerophosphatase and protein-tyrosine phosphatase dephosphorylates PGP to form phosphatidylglycerol (PG). Last, cardiolipin synthase catalyzes the synthesis of cardiolipin by transferring a phosphatidyl group from a second CDP-diacylglycerol to PG. It requires a divalent metal cation cofactor.

References:
PMID 15057822, PMID 22673903, PMID 15489334, PMID 15632090